Path2Models BMID000000142072: Glyoxylate and dicarboxylate metabolism
Organism: Streptococcus gallolyticus (strain ATCC 43143 / F-1867)
9 reactions and 7 genes.
The model assigns no subsystems; reactions are grouped by the KEGG pathway of their KEGG reaction, so a group may be only a fragment of its pathway. Arrows are two-way because the pipeline did not curate directions.

reaction | equation | compartment | EC | gene rule | PMID
MNXR30609_i: isocitrate hydro-lyase (cis-aconitate-forming) | H2O + cis-aconitate(3-) <-> isocitrate(3-) | intracellular | 4.2.1.3 | SGGB_0688 | -
MNXR443_i: citrate hydro-lyase (cis-aconitate-forming) | H2O + cis-aconitate(3-) <-> citrate | intracellular | 4.2.1.3, 4.2.1.4 | SGGB_0688 | -
MNXR1298_i: acetyl-CoA:oxaloacetate C-acetyltransferase (thioester-hydrolysing) | H2O + acetyl-CoA(4-) + oxaloacetate <-> H(+) + CoA + citrate | intracellular | 2.3.3.1, 2.3.3.3, 4.1.3.7 | SGGB_0689 | -
MNXR32767_i: L-Glutamate:ammonia ligase (ADP-forming) | H(+) + L-glutamine zwitterion + ADP + phosphate <-> NH4(+) + ATP + L-glutamate | intracellular | 6.3.1.2 | SGGB_1976 | -
MNXR2756_i: ATP:(R)-glycerate 3-phosphotransferase | H(+) + 3-phospho-D-glycerate + ADP <-> D-glycerate + ATP | intracellular | 2.7.1.31 | SGGB_1455 | -
MNXR1487_i: 4-hydroxy-2-oxoglutarate glyoxylate-lyase (pyruvate-forming) | pyruvate + glyoxylate <-> 4-hydroxy-2-oxoglutarate(2-) | intracellular | 4.1.1.3, 4.1.2.14, 4.1.3.16 | SGGB_2098 | -
MNXR4193_i: 2-Phosphoglycolate phosphohydrolase | H2O + 2-phosphonatoglycolate(3-) <-> glycolate + phosphate | intracellular | 3.1.3.18 | SGGB_2275 | -
MNXR2619_i: 5,10-Methylenetetrahydrofolate:glycine hydroxymethyltransferase | (6R)-5,10-methylenetetrahydrofolate + H2O + glycine <-> L-serine + (6S)-5,6,7,8-tetrahydrofolate | intracellular | 2.1.2.1 | SGGB_1028 | -
MNXR5465_i: L-Serine:glyoxylate aminotransferase | L-serine + glyoxylate <-> glycine + 3-hydroxypyruvate | intracellular | 2.6.1.45 | SGGB_1028 | -

Genes: SGGB_0688, SGGB_0689, SGGB_1976, SGGB_1455, SGGB_1028, SGGB_2098, SGGB_2275